BiGGr 1392854_3: Methylglyoxal Metabolism
Organism: Escherichia coli M8 (genome 1392854.3)
9 reactions and 11 genes.
The model file names no subsystems; reactions are grouped by the subsystem or pathway that their identifiers have in BiGG, VMH, KEGG or MetaCyc, so a group may be only a fragment of its pathway.

1. methylglyoxal synthase, EC 4.2.3.3
   glycerone phosphate(2-) -> methylglyoxal + phosphate  (cytosol)
   Genes: MCKOFHNF_01095

2. lactoylglutathione lyase, EC 4.4.1.5
   glutathionate(1-) + methylglyoxal -> (R)-S-lactoylglutathionate(1-)  (cytosol)
   Genes: MCKOFHNF_01834

3. hydroxyacylglutathione hydrolase, EC 3.1.2.6
   H2O + (R)-S-lactoylglutathionate(1-) -> glutathionate(1-) + hydron + (R)-lactate  (cytosol)
   Genes: MCKOFHNF_00211

4. aldose reductase (methylglyoxal), EC 1.1.1, 1.1.1.-
   hydron + methylglyoxal + NADPH(4-) -> hydroxyacetone + NADP(3-)  (cytosol)
   Genes: MCKOFHNF_03466 or MCKOFHNF_00206 or MCKOFHNF_01958 or MCKOFHNF_03457 or MCKOFHNF_00389

5. L-Lactaldehyde:NADP+ 1-oxidoreductase, EC 1.1.1.283, 1.2.1.49
   hydron + methylglyoxal + NADPH(4-) -> (S)-lactaldehyde + NADP(3-)  (cytosol)

6. D-Lactaldehyde:NAD+ 1-oxidoreductase, EC 1.1.1.78, 1.1.1.79
   hydron + methylglyoxal + NADH(2-) -> (R)-lactaldehyde + NAD(1-)  (cytosol)
   Genes: MCKOFHNF_04416

7. aldose reductase (methylglyoxal) (nadh)
   hydron + methylglyoxal + NADH(2-) -> hydroxyacetone + NAD(1-)  (cytosol)
   Genes: GAP

8. glyoxalase III, EC 4.2.1.130
   H2O + methylglyoxal -> hydron + (R)-lactate  (cytosol)
   Genes: MCKOFHNF_02255

9. Aminoacetone:oxygen oxidoreductase(deaminating)(flavin-containing), EC 1.4.3.21, 1.4.3.4, 1.4.3.6
   ammonioacetone + H2O + dioxygen -> hydrogen peroxide + methylglyoxal + ammonium  (cytosol)

Genes: MCKOFHNF_01095, MCKOFHNF_01834, MCKOFHNF_02255, MCKOFHNF_00211, MCKOFHNF_03466, MCKOFHNF_00206, MCKOFHNF_01958, MCKOFHNF_03457, MCKOFHNF_00389, MCKOFHNF_04416, GAP